Cardiolipin Biosynthesis CL(15:0/i-16:0/18:2(9Z,11Z)/i-22:0) (SMP0279554)

Organism: Mus musculus
Category: Metabolite Pathway / Metabolic

Description:
Cardiolipin (CL) is an important component of the inner mitochondrial membrane where it constitutes about 20% of the total lipid composition. It is essential for the optimal function of numerous enzymes that are involved in mitochondrial energy metabolism (Wikipedia). Cardiolipin biosynthesis occurs mainly in the mitochondria, but there also exists an alternative synthesis route for CDP-diacylglycerol that takes place in the endoplasmic reticulum. This second route may supplement this pathway. All membrane-localized enzymes are coloured dark green in the image. First, dihydroxyacetone phosphate (or glycerone phosphate) from glycolysis is used by the cytosolic enzyme glycerol-3-phosphate dehydrogenase [NAD(+)] to synthesize sn-glycerol 3-phosphate. Second, the mitochondrial outer membrane enzyme glycerol-3-phosphate acyltransferase esterifies an acyl-group to the sn-1 position of sn-glycerol 3-phosphate to form 1-acyl-sn-glycerol 3-phosphate (lysophosphatidic acid or LPA). Third, the enzyme 1-acyl-sn-glycerol-3-phosphate acyltransferase converts LPA into phosphatidic acid (PA or 1,2-diacyl-sn-glycerol 3-phosphate) by esterifying an acyl-group to the sn-2 position of the glycerol backbone. PA is then transferred to the inner mitochondrial membrane to continue cardiolipin synthesis. Fourth, magnesium-dependent phosphatidate cytidylyltransferase catalyzes the conversion of PA into CDP-diacylglycerol. Fifth, CDP-diacylglycerol--glycerol-3-phosphate 3-phosphatidyltransferase synthesizes phosphatidylglycerophosphate (PGP). Sixth, phosphatidylglycerophosphatase and protein-tyrosine phosphatase dephosphorylates PGP to form phosphatidylglycerol (PG). Last, cardiolipin synthase catalyzes the synthesis of cardiolipin by transferring a phosphatidyl group from a second CDP-diacylglycerol to PG. It requires a divalent metal cation cofactor.

References:
PMID 3027100, PMID 3755721, PMID 3015943, PMID 1721057, PMID 16682971, PMID 16141072